53436.3 (emmamglass/PATHGENN): Methane metabolism
Organism: Treponema pallidum subsp. endemicum
3 reactions and 4 genes.
The model file names no subsystems; reactions are grouped by the subsystem or pathway that their identifiers have in BiGG, VMH, KEGG or MetaCyc, so a group may be only a fragment of its pathway.
The model names genes by KEGG entries, such as tpw:TPANIC_0329. These are probably homologs, not this organism's own genes.

1. 5,10-methylenetetrahydromethanopterin:glycine hydroxymethyltransferase (rxn15964_c), EC 2.1.2.-, 2.1.2.1
   H4MPT + L-Serine ⇌ 5,10-Methylenetetrahydromethanopterin + H2O + Glycine  (cytosol)
   Genes: tpw:TPANIC_0329 or fnc:HMPREF0946_01282

2. Fructose-Bisphosphate Aldolase, Putative (rxn31335_c), EC 4.1.2.13
   Glycerone-phosphate + Glyceraldehyde3-phosphate ⇌ D-fructose-1,6-bisphosphate  (cytosol)
   Genes: tpa:TP_0662

3. Phosphofructokinase (rxn34257_c), EC 2.7.1.11
   ATP + D-fructose-6-phosphate ⇌ ADP + H+ + D-fructose-1,6-bisphosphate  (cytosol)
   Genes: tpa:TP_0108